Novobiocin biosynthesis in Yersinia pestis (strain D106004)
Subsystem of Path2Models BMID000000140870, a genome-scale metabolic model of Yersinia pestis (strain D106004). It holds 2 reactions and 3 genes.
The model assigns no subsystems; reactions are grouped by the KEGG pathway of their KEGG reaction, so a group may be only a fragment of its pathway. Arrows are two-way because the pipeline did not curate directions.

1. L-tyrosine:2-oxoglutarate aminotransferase (MNXR32524_i), EC 2.6.1.1, 2.6.1.5, 2.6.1.57, 2.6.1.9
   2-oxoglutarate + L-tyrosine zwitterion <=> 3-(4-hydroxyphenyl)pyruvate + L-glutamate  (intracellular)
   Genes: YPD4_1378 or YPD4_0282

2. Prephenate:NAD+ oxidoreductase(decarboxylating) (MNXR4402_i), EC 1.3.1.12, 1.3.1.43, 1.3.1.52
   prephenate + NAD(+) <=> NADH(2-) + CO(2) + 3-(4-hydroxyphenyl)pyruvate  (intracellular)
   Genes: YPD4_2876

Genes: YPD4_1378, YPD4_0282, YPD4_2876